One subsystem of BiGG (Jingyi-Cai/OptME), a genome-scale metabolic model of an organism or community that the file does not name: 113 reactions.
The model file names no subsystems; reactions are grouped by the subsystem or pathway that their identifiers have in BiGG, VMH, KEGG or MetaCyc, so a group may be only a fragment of its pathway.

reaction | equation | compartment | EC | gene rule | PMID
Carnitine O-aceyltransferase, peroxisomal | L-Carnitine + Propanoyl-CoA <-> CoA + Propionyl-carnitine | peroxisome | - | - | -
Transport into the cytosol from peroxisome (carnitine) | Propionyl-carnitine [peroxisome] -> Propionyl-carnitine [cytosol] | several | - | - | -
Transport into the mitochondria from cytosol (carnitine) | Propionyl-carnitine [cytosol] -> Propionyl-carnitine [mitochondrion] | several | - | - | -
Carnitine O-aceyltransferase, mitochondrial | CoA + Propionyl-carnitine <-> L-Carnitine + Propanoyl-CoA | mitochondrion | - | - | -
Carnitine transferase | Arachidyl carnitine + CoA <-> Arachidyl coenzyme A + L-Carnitine | mitochondrion | - | - | -
Carnitine O-stearoyl transferase | CoA + Stearoylcarnitine <-> L-Carnitine + Stearoyl-CoA (n-C18:0CoA) | mitochondrion | - | - | -
Arachidonic acid transport into the mitochondria | C20:4 carnitine + CoA <-> C20:4-CoA + L-Carnitine | mitochondrion | - | - | -
Carnitine transferase | CoA + Dihomo-gamma-linolenyl carnitine <-> L-Carnitine + Dihomo-gamma-linolenyl coenzyme A | mitochondrion | - | - | -
Carnitine transferase | CoA + Elaidic carnitine <-> L-Carnitine + Trans-Octadec-2-enoyl-CoA | mitochondrion | - | - | -
Carnitine transferase | CoA + Linoelaidyl carnitine <-> L-Carnitine + Linoelaidyl coenzyme A | mitochondrion | - | - | -
Carnitine transferase | CoA + Alpha-linolenyl carnitine <-> L-Carnitine + Alpha-Linolenoyl-CoA | mitochondrion | - | - | -
R group transport into the mitochondria | Rtotal2crn c + CoA <-> Rtotal2coa c + L-Carnitine | mitochondrion | - | - | -
R group transport into the mitochondria | Rtotal3crn c + CoA <-> Rtotal3coa c + L-Carnitine | mitochondrion | - | - | -
Carnitine transferase | CoA + Tetracosapentaenoyl carnitine <-> L-Carnitine + Tetracosapentaenoyl coenzyme A, n-6 | mitochondrion | - | - | -
Carnitine transferase | CoA + Tetracosatetraenoyl carnitine <-> L-Carnitine + Tetracosatetraenoyl coenzyme A | mitochondrion | - | - | -
Carnitine transferase | CoA + Tetradecanoyl carnitine <-> L-Carnitine + Tetradecanoyl-CoA (n-C14:0CoA) | mitochondrion | - | - | -
Carnitine transferase | L-Carnitine + Vaccenyl coenzyme A -> CoA + Vaccenyl carnitine | mitochondrion | - | - | -
Carnitine transferase | Adrenyl carnitine + CoA <-> Adrenyl coenzyme A + L-Carnitine | mitochondrion | - | - | -
C161 transport into the mitochondria | CoA + Hexadecenoyl carnitine <-> L-Carnitine + Hexadecenoyl-CoA (n-C16:1CoA) | mitochondrion | - | - | -
C161 transport into the mitochondria | CoA + Trans-Hexadec-2-enoyl carnitine <-> L-Carnitine + Trans-Hexadec-2-enoyl-CoA | mitochondrion | - | - | -
C226 transport into the mitochondria | Cervonyl carnitine + CoA <-> Cervonyl coenzyme A + L-Carnitine | mitochondrion | - | - | -
Carnitine transferase | Clupanodonyl carnitine + CoA <-> Clupanodonyl CoA + L-Carnitine | mitochondrion | - | - | -
Carnitine transferase | CoA + Docosa-4,7,10,13,16-pentaenoyl carnitine <-> L-Carnitine + Docosa-4,7,10,13,16-pentaenoyl coenzyme A | mitochondrion | - | - | -
2,6 dimethylheptanoly CoA carnitine transferase | CoA + 2,6 dimethylheptanoyl carnitine <-> L-Carnitine + 2,6 dimethylheptanoyl-CoA | mitochondrion | - | - | -
Carnitine transferase | CoA + Eicosatetranoyl carnitine <-> L-Carnitine + Eicosatetranoyl coenzyme A | mitochondrion | - | - | -
Heptadecanoate transport into the mitochondria | CoA + Heptadecanoyl carnitine <-> L-Carnitine + Heptadecanoyl coa | mitochondrion | - | - | -
Carnitine transferase | CoA + Gamma-linolenyl carnitine <-> L-Carnitine + Gamma-linolenoyl-CoA | mitochondrion | - | - | -
Pentadecanoate transport into the mitochondria | CoA + Pendtadenoyl carnitine <-> L-Carnitine + Pentadecanoyl Coenzyme A | mitochondrion | - | - | -
R group transport into the mitochondria | Rtotalcrn c + CoA <-> Rtotalcoa c + L-Carnitine | mitochondrion | - | - | -
Carnitine transferase | CoA + Stearidonyl carnitine <-> L-Carnitine + Stearidonyl coenzyme A | mitochondrion | - | - | -
Carnitine transferase | CoA + Tetracosapentaenoyl carnitine <-> L-Carnitine + Tetracosapentaenoyl coenzyme A, n-3 | mitochondrion | - | - | -
Carnitine transferase | CoA + Timnodonyl carnitine <-> L-Carnitine + Timnodonyl coenzyme A | mitochondrion | - | - | -
Malonyl carnitine transport into mitochondria | Malonyl-Carnitin [cytosol] -> Malonyl-Carnitin [mitochondrion] | several | - | - | -
C8:0 acylcarnitine transport to mitochondria | Octanoyl carnitine [cytosol] -> Octanoyl carnitine [mitochondrion] | several | - | - | -
Carnitine O acetyltransferase | Acetyl-CoA + L-Carnitine <-> O Acetylcarnitine + CoA | cytosol | 2.3.1.7 | - | -
Transport into the mitochondria (carnitine) | Adrenyl carnitine [cytosol] -> Adrenyl carnitine [mitochondrion] | several | - | - | -
Carnitine O-palmitoyltransferase | L-Carnitine + Palmitoyl-CoA (n-C16:0CoA) <-> CoA + L-Palmitoylcarnitine | cytosol | 2.3.1.21 | - | -
C160 transport into the mitochondria | L-Palmitoylcarnitine [cytosol] -> L-Palmitoylcarnitine [mitochondrion] | several | - | - | -
C160 transport into the mitochondria | CoA + L-Palmitoylcarnitine -> L-Carnitine + Palmitoyl-CoA (n-C16:0CoA) | mitochondrion | 2.3.1.21 | - | -
C160 reverse | CoA + L-Palmitoylcarnitine -> L-Carnitine + Palmitoyl-CoA (n-C16:0CoA) | cytosol | 2.3.1.21 | - | -
Carnitine O-palmitoyltransferase | L-Carnitine + Hexadecenoyl-CoA (n-C16:1CoA) <-> CoA + Hexadecenoyl carnitine | cytosol | - | - | -
C161 transport into the mitochondria | Hexadecenoyl carnitine [cytosol] -> Hexadecenoyl carnitine [mitochondrion] | several | - | - | -
Carnitine octadecenoyl transferase | L-Carnitine + Octadecenoyl-CoA (n-C18:1CoA) <-> CoA + Octadecenoyl carnitine | cytosol | - | - | -
C181 transport into the mitochondria | Octadecenoyl carnitine [cytosol] -> Octadecenoyl carnitine [mitochondrion] | several | - | - | -
Carnitine octadecenoyl transferase | CoA + Octadecenoyl carnitine -> L-Carnitine + Octadecenoyl-CoA (n-C18:1CoA) | mitochondrion | - | - | -
Carnitine octadecenoyl transferase | CoA + Octadecenoyl carnitine -> L-Carnitine + Octadecenoyl-CoA (n-C18:1CoA) | cytosol | - | - | -
Carnitine C20:4 transferase | C20:4-CoA + L-Carnitine <-> C20:4 carnitine + CoA | cytosol | - | - | -
Arachidonic acid transport into the mitochondria | C20:4 carnitine [cytosol] -> C20:4 carnitine [mitochondrion] | several | - | - | -
Carnitine C22:6 transferase | Cervonyl coenzyme A + L-Carnitine <-> Cervonyl carnitine + CoA | cytosol | - | - | -
C226 transport into the mitochondria | Cervonyl carnitine [cytosol] -> Cervonyl carnitine [mitochondrion] | several | - | - | -
Carnitine O-palmitoyltransferase | Clupanodonyl CoA + L-Carnitine <-> Clupanodonyl carnitine + CoA | cytosol | - | - | -
Transport into the mitochondria (carnitine) | Clupanodonyl carnitine [cytosol] -> Clupanodonyl carnitine [mitochondrion] | several | - | - | -
Carnitine O-palmitoyltransferase | L-Carnitine + Docosa-4,7,10,13,16-pentaenoyl coenzyme A <-> CoA + Docosa-4,7,10,13,16-pentaenoyl carnitine | cytosol | - | - | -
Transport into the mitochondria (carnitine) | Docosa-4,7,10,13,16-pentaenoyl carnitine [cytosol] -> Docosa-4,7,10,13,16-pentaenoyl carnitine [mitochondrion] | several | - | - | -
Carnitine O-palmitoyltransferase | L-Carnitine + Dihomo-gamma-linolenyl coenzyme A <-> CoA + Dihomo-gamma-linolenyl carnitine | cytosol | - | - | -
Transport into the mitochondria (carnitine) | Dihomo-gamma-linolenyl carnitine [cytosol] -> Dihomo-gamma-linolenyl carnitine [mitochondrion] | several | - | - | -
DMNONCOACRNCPT1 | L-Carnitine + 4,8 dimethylnonanoyl-CoA <-> CoA + 4,8 dimethylnonanoyl carnitine | cytosol | - | - | -
4,8 dimethylnonanoyl crn transport | 4,8 dimethylnonanoyl carnitine [cytosol] <-> 4,8 dimethylnonanoyl carnitine [mitochondrion] | several | - | - | -
Carnitine O-palmitoyltransferase | L-Carnitine + Trans-Octadec-2-enoyl-CoA <-> CoA + Elaidic carnitine | cytosol | - | - | -
Transport into the mitochondria (carnitine) | Elaidic carnitine [cytosol] -> Elaidic carnitine [mitochondrion] | several | - | - | -
Carnitine fatty-acyl transferase | L-Carnitine + Heptadecanoyl coa <-> CoA + Heptadecanoyl carnitine | cytosol | - | - | -
Heptadecanoate transport into the mitochondria | Heptadecanoyl carnitine [cytosol] -> Heptadecanoyl carnitine [mitochondrion] | several | - | - | -
Carnitine O-palmitoyltransferase | L-Carnitine + Lignocericyl coenzyme A -> CoA + Lignoceryl carnitine | cytosol | - | - | -
Transport into the mitochondria (carnitine) | Lignoceryl carnitine [cytosol] -> Lignoceryl carnitine [mitochondrion] | several | - | - | -
Transport into the mitochondria (carnitine) | CoA + Lignoceryl carnitine -> L-Carnitine + Lignocericyl coenzyme A | mitochondrion | - | - | -
Carnitine O-palmitoyltransferase | L-Carnitine + Linoelaidyl coenzyme A <-> CoA + Linoelaidyl carnitine | cytosol | - | - | -
Transport into the mitochondria (carnitine) | Linoelaidyl carnitine [cytosol] -> Linoelaidyl carnitine [mitochondrion] | several | - | - | -
Carnitine O-palmitoyltransferase | L-Carnitine + Linoleic coenzyme A <-> CoA + Linoleyl carnitine | cytosol | - | - | -
Transport into the mitochondria (carnitine) | Linoleyl carnitine [cytosol] -> Linoleyl carnitine [mitochondrion] | several | - | - | -
Carnitine transferase | CoA + Linoleyl carnitine -> L-Carnitine + Linoleic coenzyme A | mitochondrion | - | - | -
Carnitine O-palmitoyltransferase | L-Carnitine + Alpha-Linolenoyl-CoA <-> CoA + Alpha-linolenyl carnitine | cytosol | - | - | -
Transport into the mitochondria (carnitine) | Alpha-linolenyl carnitine [cytosol] -> Alpha-linolenyl carnitine [mitochondrion] | several | - | - | -
Carnitine O-palmitoyltransferase | L-Carnitine + Nervonyl coenzyme A -> CoA + Nervonyl carnitine | cytosol | - | - | -
Transport into the mitochondria (carnitine) | Nervonyl carnitine [cytosol] -> Nervonyl carnitine [mitochondrion] | several | - | - | -
Carnitine transferase | CoA + Nervonyl carnitine -> L-Carnitine + Nervonyl coenzyme A | mitochondrion | - | - | -
Carnitine fatty-acyl transferase | Rtotal2coa c + L-Carnitine <-> Rtotal2crn c + CoA | cytosol | - | - | -
R group transport into the mitochondria | Rtotal2crn c [cytosol] -> Rtotal2crn c [mitochondrion] | several | - | - | -
Carnitine fatty-acyl transferase | Rtotal3coa c + L-Carnitine <-> Rtotal3crn c + CoA | cytosol | - | - | -
R group transport into the mitochondria | Rtotal3crn c [cytosol] -> Rtotal3crn c [mitochondrion] | several | - | - | -
Carnitine fatty-acyl transferase | Rtotalcoa c + L-Carnitine <-> Rtotalcrn c + CoA | cytosol | - | - | -
R group transport into the mitochondria | Rtotalcrn c [cytosol] -> Rtotalcrn c [mitochondrion] | several | - | - | -
Carnitine O-palmitoyltransferase | L-Carnitine + Stearidonyl coenzyme A <-> CoA + Stearidonyl carnitine | cytosol | - | - | -
Transport into the mitochondria (carnitine) | Stearidonyl carnitine [cytosol] -> Stearidonyl carnitine [mitochondrion] | several | - | - | -
Carnitine O-palmitoyltransferase | L-Carnitine + Tetradecanoyl-CoA (n-C14:0CoA) <-> CoA + Tetradecanoyl carnitine | cytosol | - | - | -
Transport into the mitochondria (carnitine) | Tetradecanoyl carnitine [cytosol] -> Tetradecanoyl carnitine [mitochondrion] | several | - | - | -
Carnitine O-palmitoyltransferase | Adrenyl coenzyme A + L-Carnitine <-> Adrenyl carnitine + CoA | cytosol | - | - | -
Carnitine transferase | Arachidyl coenzyme A + L-Carnitine <-> Arachidyl carnitine + CoA | cytosol | - | - | -
Transport into the mitochondria (carnitine) | Arachidyl carnitine [cytosol] -> Arachidyl carnitine [mitochondrion] | several | - | - | -
Carnitine O-palmitoyltransferase | L-Carnitine + Trans-Hexadec-2-enoyl-CoA <-> CoA + Trans-Hexadec-2-enoyl carnitine | cytosol | - | - | -
C161 transport into the mitochondria | Trans-Hexadec-2-enoyl carnitine [cytosol] -> Trans-Hexadec-2-enoyl carnitine [mitochondrion] | several | - | - | -
Carnitine O-stearoyl transferase | L-Carnitine + Stearoyl-CoA (n-C18:0CoA) <-> CoA + Stearoylcarnitine | cytosol | - | - | -
C180 transport into the mitochondria | Stearoylcarnitine [cytosol] -> Stearoylcarnitine [mitochondrion] | several | - | - | -
Carnitine fatty-acyl transferase | L-Carnitine + 2,6 dimethylheptanoyl-CoA <-> CoA + 2,6 dimethylheptanoyl carnitine | cytosol | - | - | -
2,6 dimethylheptanoyl crn transport | 2,6 dimethylheptanoyl carnitine [cytosol] <-> 2,6 dimethylheptanoyl carnitine [mitochondrion] | several | - | - | -
Carnitine O-palmitoyltransferase | L-Carnitine + Eicosatetranoyl coenzyme A <-> CoA + Eicosatetranoyl carnitine | cytosol | - | - | -
Transport into the mitochondria (carnitine) | Eicosatetranoyl carnitine [cytosol] -> Eicosatetranoyl carnitine [mitochondrion] | several | - | - | -
Carnitine O-palmitoyltransferase | L-Carnitine + Hexacosanoyl CoA n C260CoA -> CoA + Hexacosanoyl carnitine | cytosol | - | - | -
Transport into the mitochondria (carnitine) | Hexacosanoyl carnitine [cytosol] -> Hexacosanoyl carnitine [mitochondrion] | several | - | - | -
Carnitine transferase | CoA + Hexacosanoyl carnitine -> L-Carnitine + Hexacosanoyl CoA n C260CoA | mitochondrion | - | - | -
Carnitine O-palmitoyltransferase | L-Carnitine + Gamma-linolenoyl-CoA <-> CoA + Gamma-linolenyl carnitine | cytosol | - | - | -
Transport into the mitochondria (carnitine) | Gamma-linolenyl carnitine [cytosol] -> Gamma-linolenyl carnitine [mitochondrion] | several | - | - | -
Carnitine fatty-acyl transferase | L-Carnitine + Pentadecanoyl Coenzyme A <-> CoA + Pendtadenoyl carnitine | cytosol | - | - | -
Pentadecanoate transport into the mitochondria | Pendtadenoyl carnitine [cytosol] -> Pendtadenoyl carnitine [mitochondrion] | several | - | - | -
Carnitine O-palmitoyltransferase | L-Carnitine + Tetracosapentaenoyl coenzyme A, n-3 <-> CoA + Tetracosapentaenoyl carnitine | cytosol | - | - | -
Transport into the mitochondria (carnitine) | Tetracosapentaenoyl carnitine [cytosol] -> Tetracosapentaenoyl carnitine [mitochondrion] | several | - | - | -
Carnitine O-palmitoyltransferase | L-Carnitine + Tetracosapentaenoyl coenzyme A, n-6 <-> CoA + Tetracosapentaenoyl carnitine | cytosol | - | - | -
Transport into the mitochondria (carnitine) | Tetracosapentaenoyl carnitine [cytosol] -> Tetracosapentaenoyl carnitine [mitochondrion] | several | - | - | -
Carnitine O-palmitoyltransferase | L-Carnitine + Tetracosatetraenoyl coenzyme A <-> CoA + Tetracosatetraenoyl carnitine | cytosol | - | - | -
Transport into the mitochondria (carnitine) | Tetracosatetraenoyl carnitine [cytosol] -> Tetracosatetraenoyl carnitine [mitochondrion] | several | - | - | -
Carnitine O-palmitoyltransferase | L-Carnitine + Timnodonyl coenzyme A <-> CoA + Timnodonyl carnitine | cytosol | - | - | -
Transport into the mitochondria (carnitine) | Timnodonyl carnitine [cytosol] -> Timnodonyl carnitine [mitochondrion] | several | - | - | -
Carnitine O-palmitoyltransferase | L-Carnitine + Vaccenyl coenzyme A -> CoA + Vaccenyl carnitine | cytosol | - | - | -
Transport into the mitochondria (carnitine) | Vaccenyl carnitine [cytosol] -> Vaccenyl carnitine [mitochondrion] | several | - | - | -

Subsystem: Carnitine shuttle